Pathway: Polyketide sugar unit biosynthesis - Francisella philomiragia subsp. philomiragia ATCC 25017
KEGG pathway fph00523
Organism: Francisella philomiragia subsp. philomiragia ATCC 25017 (Prokaryotes > Bacteria > other Gammaproteobacteria > Francisella)
Genes are placed on KEGG's reference pathway by orthology. The organism may not use every step.
Class: Metabolism > Metabolism of terpenoids and polyketides

## dTDP-L-Rha biosynthesis, Glc-1P => dTDP-L-Rha (module M00793, complete in this genome)
1. D-Glucose 1-phosphate => dTDP-glucose. dTTP + D-Glucose 1-phosphate <=> Diphosphate + dTDP-glucose (R02328, EC 2.7.7.24). Catalysed by glucose-1-phosphate thymidylyltransferase: Fphi_1250.
2. dTDP-glucose => dTDP-4-oxo-6-deoxy-D-glucose. dTDP-glucose <=> dTDP-4-oxo-6-deoxy-D-glucose + H2O (R06513, EC 4.2.1.46). Catalysed by dTDP-glucose 4,6-dehydratase: Fphi_1253.
3. dTDP-4-oxo-6-deoxy-D-glucose <=> dTDP-4-dehydro-beta-L-rhamnose (R06514, EC 5.1.3.13). Catalysed by dTDP-4-dehydrorhamnose 3,5-epimerase: Fphi_1251.
4. dTDP-4-dehydro-beta-L-rhamnose => dTDP-L-rhamnose. dTDP-L-rhamnose + NADP+ <=> dTDP-4-dehydro-beta-L-rhamnose + NADPH + H+ (R02777, EC 1.1.1.133). Catalysed by dTDP-4-dehydrorhamnose reductase: Fphi_1252.

## Modules complete in this genome
- dTDP-L-Rha biosynthesis, Glc-1P => dTDP-L-Rha (M00793)
